Thiamine metabolism in Enterobacter hormaechei YT3
Subsystem of AGORA2 Enterobacter hormaechei YT3, a genome-scale metabolic model of Enterobacter hormaechei YT3, version 2.01. It holds 13 reactions and 17 genes.

1. 4-amino-5-hydroxymethyl-2-methylpyrimidine synthetase
   5-amino-1-(5-phospho-D-ribosyl)imidazole + H2O => 4-Amino-5-hydroxymethyl-2-methylpyrimidine + glycolaldehyde + 0.5 O2 + phosphate  (cytosol)
   Genes: g.31510.CDS.1336
   MetaNetX MNXR80464

2. hydroxymethylpyrimidine kinase (ATP), EC 2.7.1.49
   4-Amino-5-hydroxymethyl-2-methylpyrimidine + ATP => 4-Amino-2-methyl-5-phosphomethylpyrimidine + ADP + H+  (cytosol)
   Genes: g.31510.CDS.988
   MetaNetX MNXR2985

3. phosphomethylpyrimidine kinase, EC 2.7.4.7
   4-Amino-2-methyl-5-phosphomethylpyrimidine + ATP => 2-Methyl-4-amino-5-hydroxymethylpyrimidine diphosphate + ADP  (cytosol)
   Genes: 1260282.3.1647_18.peg
   MetaNetX MNXR69768

4. thiamine-phosphate diphosphorylase, EC 2.5.1.3
   2-Methyl-4-amino-5-hydroxymethylpyrimidine diphosphate + 4-Methyl-5-(2-phosphoethyl)-thiazole + H+ => Diphosphate + Thiamin monophosphate  (cytosol)
   Genes: g.31510.CDS.1773
   MetaNetX MNXR55960

5. thiamine-phosphate kinase, EC 2.7.4.16
   ATP + Thiamin monophosphate => ADP + Thiamine diphosphate  (cytosol)
   Genes: g.31510.CDS.670

6. Thiamine-phosphate diphosphorylase
   2-Methyl-4-amino-5-hydroxymethylpyrimidine diphosphate + 4-Methyl-5-[2-(phosphonooxy)ethyl]-1,3-thiazole-2-carboxylate + 2 H+ <=> CO2 + Diphosphate + Thiamin monophosphate  (cytosol)
   Genes: 1260282.3.978_5.peg

7. 4-amino-2-methyl-5-phosphomethylpyrimidine synthetase
   5-amino-1-(5-phospho-D-ribosyl)imidazole + S-Adenosyl-L-methionine => 4-Amino-2-methyl-5-phosphomethylpyrimidine + carbon monoxide + 5-Deoxyadenosine + Formate + 2 H+ + L-methionine  (cytosol)
   Genes: 1260282.3.977_16.peg

8. tRNA uracil 4-sulfurtransferase
   Adenylyl-[ThiS protein] + S-sulfanylcysteine-[IscS protein] + NADPH <=> AMP + HS-[IscS protein] + NADP+ + Thiocarboxy-[ThiS protein]  (cytosol)
   Genes: 1260282.3.270_20.peg

9. Thiazole synthase
   1-deoxy-D-xylulose 5-phosphate + Iminoglycine + Thiocarboxy-[ThiS protein] <=> 2-[(2R,5Z)-2-Carboxy-4-methylthiazol-5(2H)-ylidene]ethyl phosphate + 2 H2O + H+ + [ThiS protein]  (cytosol)
   Genes: 1260282.3.981.peg

10. thiazole phosphate synthesis
   ATP + L-cysteine + 1-deoxy-D-xylulose 5-phosphate + L-tyrosine => 4-Hydroxy-benzyl alcohol + 4-Methyl-5-(2-phosphoethyl)-thiazole + L-alanine + AMP + CO2 + H2O + H+ + Diphosphate  (cytosol)
   Genes: g.31510.CDS.1536 and g.31510.CDS.1354 and unknown gene and g.31510.CDS.1511 and g.31510.CDS.784 and unknown gene
   MetaNetX MNXR69971

11. thiamine kinase, EC 2.7.1.89
   ATP + Thiamin => ADP + H+ + Thiamin monophosphate  (cytosol)
   Genes: g.31510.CDS.2891

12. thiaminase, EC 3.5.99.2
   H2O + Thiamin => 4-Amino-5-hydroxymethyl-2-methylpyrimidine + 4-Methyl-5-(2-hydroxyethyl)-thiazole + H+  (cytosol)
   Genes: g.31510.CDS.332 or g.31510.CDS.798
   MetaNetX MNXR5106

13. hydroxyethylthiazole kinase, EC 2.7.1.50
   4-Methyl-5-(2-hydroxyethyl)-thiazole + ATP => 4-Methyl-5-(2-phosphoethyl)-thiazole + ADP + H+  (cytosol)
   Genes: g.31510.CDS.1215
   MetaNetX MNXR2946